Omega-3 fatty acid metabolism in Homo sapiens
Subsystem of Generic genome-scale metabolic model of Homo sapiens (QuantitativeBiology/ai-hackathon-humangem), a genome-scale metabolic model of Homo sapiens. It holds 74 reactions and 52 genes.

- H+ + linolenoyl-CoA + NADPH + O2 → (6Z,9Z,12Z,15Z)-octadecatetraenoyl-CoA + 2 H2O + NADP+ in the cytosol. fatty acid desaturase (linolenoyl-CoA) (EC 1.14.19.-), encoded by FADS2 or FADS1 or FADS3.
- (6Z,9Z,12Z,15Z)-octadecatetraenoyl-CoA + H+ + malonyl-CoA → 3-keto-eicosa-8,11,14,17-all-cis-tetraenoyl-CoA + CO2 + CoA in the cytosol. very-long-chain 3-oxoacyl-CoA synthase ((6Z,9Z,12Z,15Z)-octadecatetraenoyl-CoA) (EC 2.3.1.199), encoded by ELOVL5 or ELOVL1 or ELOVL4 or ELOVL3 or ELOVL7 or ELOVL6 or ELOVL2. PMID 10970790, 10970790.
- 3-keto-eicosa-8,11,14,17-all-cis-tetraenoyl-CoA + H+ + NADPH → 3(S)-hydroxy-all-cis-8,11,14,17-eicosatetraenoyl-CoA + NADP+ in the cytosol. hydroxysteroid 17-beta dehydrogenase (EC 1.1.1.330), encoded by HSD17B12. PMID 10970790, 10970790.
- 3(S)-hydroxy-all-cis-8,11,14,17-eicosatetraenoyl-CoA → eicosa-(2E,8Z,11Z,14Z,17Z)-pentaenoyl-CoA + H2O in the cytosol. very-long-chain (3R)-3-hydroxyacyl-CoA dehydratase (EC 4.2.1.134), encoded by HACD3 or HIGD2A or HACD1 or HACD4 or HACD2. PMID 10970790, 10970790.
- eicosa-(2E,8Z,11Z,14Z,17Z)-pentaenoyl-CoA + H+ + NADPH → (8Z,11Z,14Z,17Z)-eicosatetraenoyl-CoA + NADP+ in the cytosol. very-long-chain enoyl-CoA reductase (eicosa-(2E,8Z,11Z,14Z,17Z)-pentaenoyl-CoA) (EC 1.3.1.93), encoded by TECR or TECRL. PMID 10970790, 10970790.
- (8Z,11Z,14Z,17Z)-eicosatetraenoyl-CoA + H+ + NADPH + O2 → (5Z,8Z,11Z,14Z,17Z)-eicosapentaenoyl-CoA + 2 H2O + NADP+ in the cytosol. fatty acid desaturase ((8Z,11Z,14Z,17Z)-eicosatetraenoyl-CoA) (EC 1.14.19.-), encoded by FADS2 or FADS1 or FADS3.
- (5Z,8Z,11Z,14Z,17Z)-eicosapentaenoyl-CoA + H+ + malonyl-CoA → 3-oxo-docosa-7,10,13,16,19-all-cis-pentaenoyl-CoA + CO2 + CoA in the cytosol. ELOVL fatty acid elongase (EC 2.3.1.199), encoded by ELOVL5 or ELOVL1 or ELOVL4 or ELOVL3 or ELOVL7 or ELOVL6 or ELOVL2. PMID 10970790, 10970790.
- 3-oxo-docosa-7,10,13,16,19-all-cis-pentaenoyl-CoA + H+ + NADPH → 3(S)-hydroxy-docosa-7,10,13,16,19-all-cis-pentaenoyl-CoA + NADP+ in the cytosol. hydroxysteroid 17-beta dehydrogenase (EC 1.1.1.330), encoded by HSD17B12. PMID 10970790, 10970790.
- 3(S)-hydroxy-docosa-7,10,13,16,19-all-cis-pentaenoyl-CoA → 2-trans-7,10,13,16,19-all-cis-docosahexaenoyl-CoA + H2O in the cytosol. very-long-chain (3R)-3-hydroxyacyl-CoA dehydratase (EC 4.2.1.134), encoded by HACD3 or HIGD2A or HACD1 or HACD4 or HACD2. PMID 10970790, 10970790.
- 2-trans-7,10,13,16,19-all-cis-docosahexaenoyl-CoA + H+ + NADPH → (7Z,10Z,13Z,16Z,19Z)-docosapentaenoyl-CoA + NADP+ in the cytosol. very-long-chain enoyl-CoA reductase (EC 1.3.1.93), encoded by TECR or TECRL. PMID 10970790, 10970790.
- (7Z,10Z,13Z,16Z,19Z)-docosapentaenoyl-CoA + H+ + NADPH + O2 → (4Z,7Z,10Z,13Z,16Z,19Z)-docosahexaenoyl-CoA + 2 H2O + NADP+ in the cytosol. (7Z,10Z,13Z,16Z,19Z)-docosapentaenoyl-CoA hydroxylation, no gene assigned.
- (7Z,10Z,13Z,16Z,19Z)-docosapentaenoyl-CoA + H+ + malonyl-CoA → 3-oxo-all-cis-6,9,12,15,18-tetracosapentaenoyl-CoA + CO2 + CoA in the cytosol. ELOVL fatty acid elongase (EC 2.3.1.199), encoded by ELOVL5 or ELOVL1 or ELOVL4 or ELOVL3 or ELOVL7 or ELOVL6 or ELOVL2. PMID 10970790, 10970790.
- 3-oxo-all-cis-6,9,12,15,18-tetracosapentaenoyl-CoA + H+ + NADPH → 3(S)-hydroxy-tetracosa-9,12,15,18,21-all-cis-pentaenoyl-CoA + NADP+ in the cytosol. hydroxysteroid 17-beta dehydrogenase (EC 1.1.1.330), encoded by HSD17B12. PMID 10970790, 10970790.
- 3(S)-hydroxy-tetracosa-9,12,15,18,21-all-cis-pentaenoyl-CoA → 2-trans-9,12,15,18,21-all-cis-tetracosahexaenoyl-CoA + H2O in the cytosol. very-long-chain (3R)-3-hydroxyacyl-CoA dehydratase (EC 4.2.1.134), encoded by HACD3 or HIGD2A or HACD1 or HACD4 or HACD2. PMID 10970790, 10970790.
- 2-trans-9,12,15,18,21-all-cis-tetracosahexaenoyl-CoA + H+ + NADPH → (9Z,12Z,15Z,18Z,21Z)-tetracosapentaenoyl-CoA + NADP+ in the cytosol. very-long-chain enoyl-CoA reductase (EC 1.3.1.93), encoded by TECR or TECRL. PMID 10970790, 10970790.
- (9Z,12Z,15Z,18Z,21Z)-tetracosapentaenoyl-CoA + H+ + NADH + O2 → (6Z,9Z,12Z,15Z,18Z,21Z)-tetracosahexaenoyl-CoA + 2 H2O + NAD+ in the cytosol. acyl-CoA 6-desaturase ((9Z,12Z,15Z,18Z,21Z)-tetracosapentaenoyl-CoA) (EC 1.14.19.3), encoded by FADS2 or FADS1 or FADS3.
- (8Z,11Z,14Z,17Z)-eicosatetraenoyl-CoA + H+ + malonyl-CoA → 3-oxo-docosa-10,13,16,19-all-cis-tetraenoyl-CoA + CO2 + CoA in the cytosol. very-long-chain 3-oxoacyl-CoA synthase ((8Z,11Z,14Z,17Z)-eicosatetraenoyl-CoA) (EC 2.3.1.199), encoded by ELOVL5 or ELOVL1 or ELOVL4 or ELOVL3 or ELOVL7 or ELOVL6 or ELOVL2. PMID 10970790, 10970790.
- 3-oxo-docosa-10,13,16,19-all-cis-tetraenoyl-CoA + H+ + NADPH → 3(S)-hydroxy-docosa-10,13,16,19-all-cis-tetraenoyl-CoA + NADP+ in the cytosol. hydroxysteroid 17-beta dehydrogenase (EC 1.1.1.330), encoded by HSD17B12. PMID 10970790, 10970790.
- 3(S)-hydroxy-docosa-10,13,16,19-all-cis-tetraenoyl-CoA → H2O + trans,cis,cis,cis,cis-2,10,13,16,19-docosapentaenoyl-CoA in the cytosol. very-long-chain (3R)-3-hydroxyacyl-CoA dehydratase (EC 4.2.1.134), encoded by HACD3 or HIGD2A or HACD1 or HACD4 or HACD2. PMID 10970790, 10970790.
- H+ + NADPH + trans,cis,cis,cis,cis-2,10,13,16,19-docosapentaenoyl-CoA → 10,13,16,19-docosatetraenoyl-CoA + NADP+ in the cytosol. very-long-chain enoyl-CoA reductase (trans,cis,cis,cis,cis...) (EC 1.3.1.93), encoded by TECR or TECRL. PMID 10970790, 10970790.
- 10,13,16,19-docosatetraenoyl-CoA + H+ + malonyl-CoA → 3-oxo-tetracosa-12,15,18,21-all-cis-tetraenoyl-CoA + CO2 + CoA in the cytosol. very-long-chain 3-oxoacyl-CoA synthase (10,13,16,19-docosatetraenoyl-CoA) (EC 2.3.1.199), encoded by ELOVL5 or ELOVL1 or ELOVL4 or ELOVL3 or ELOVL7 or ELOVL6 or ELOVL2. PMID 10970790, 10970790.
- 3-oxo-tetracosa-12,15,18,21-all-cis-tetraenoyl-CoA + H+ + NADPH → 3(S)-hydroxy-tetracosa-12,15,18,21-all-cis-tetraenoyl-CoA + NADP+ in the cytosol. hydroxysteroid 17-beta dehydrogenase (EC 1.1.1.330), encoded by HSD17B12. PMID 10970790, 10970790.
- 3(S)-hydroxy-tetracosa-12,15,18,21-all-cis-tetraenoyl-CoA → H2O + trans,cis,cis,cis,cis-2,12,15,18,21-tetracosapentaenoyl-CoA in the cytosol. very-long-chain (3R)-3-hydroxyacyl-CoA dehydratase (EC 4.2.1.134), encoded by HACD3 or HIGD2A or HACD1 or HACD4 or HACD2. PMID 10970790, 10970790.
- H+ + NADPH + trans,cis,cis,cis,cis-2,12,15,18,21-tetracosapentaenoyl-CoA → 12,15,18,21-tetracosatetraenoyl-CoA + NADP+ in the cytosol. very-long-chain enoyl-CoA reductase (trans,cis,cis,cis,cis...) (EC 1.3.1.93), encoded by TECR or TECRL. PMID 10970790, 10970790.
- (6Z,9Z,12Z,15Z,18Z,21Z)-tetracosahexaenoyl-CoA + FAD → delta2-THA-CoA + FADH2 in the peroxisome. acyl-CoA oxidase ((6Z,9Z,12Z,15Z,18Z,21Z)-tetracosahexaenoyl-CoA) (EC 1.3.3.6), encoded by ACOX3 or ACOX1. PMID 11734209, 11734209.
- delta2-THA-CoA + H2O → 3-hydroxy-THA-CoA in the peroxisome. enoyl-CoA hydratase (delta2-THA-CoA) (EC 4.2.1.17), encoded by HADHA and EHHADH and ECI1 and ECI2. PMID 11734209, 11734209.
- 3-hydroxy-THA-CoA + NAD+ → 3-keto-THA-CoA + H+ + NADH in the peroxisome. 3-hydroxyacyl-CoA dehydrogenase (3-hydroxy-THA-CoA) (EC 1.1.1.35, 1.1.1.211), encoded by ACAA1 and EHHADH and HSD17B4. PMID 11734209, 11734209.
- 3-keto-THA-CoA + CoA → (4Z,7Z,10Z,13Z,16Z,19Z)-docosahexaenoyl-CoA + acetyl-CoA in the peroxisome. (4Z,7Z,10Z,13Z,16Z,19Z)-docosahexaenoyl-CoA:acetyl-CoA C-acyltransferase (EC 2.3.1.16), encoded by ACAA1 and MYO5B. PMID 11734209, 11734209.
- H+ + linolenoyl-CoA + malonyl-CoA → 3-oxoeicosa-cis,cis,cis-11,14,17-trienoyl-CoA + CO2 + CoA in the cytosol. very-long-chain 3-oxoacyl-CoA synthase (linolenoyl-CoA) (EC 2.3.1.199), encoded by ELOVL5 or ELOVL1 or ELOVL4 or ELOVL3 or ELOVL7 or ELOVL6 or ELOVL2. PMID 10970790, 10970790.
- 3-oxoeicosa-cis,cis,cis-11,14,17-trienoyl-CoA + H+ + NADPH → (3S)-hydroxy-eicosa-cis,cis,cis-11,14,17-trienoyl-CoA + NADP+ in the cytosol. hydroxysteroid 17-beta dehydrogenase (EC 1.1.1.330), encoded by HSD17B12. PMID 10970790, 10970790.
- (3S)-hydroxy-eicosa-cis,cis,cis-11,14,17-trienoyl-CoA → H2O + trans,cis,cis,cis-2,11,14,17-eicosatetraenoyl-CoA in the cytosol. very-long-chain (3R)-3-hydroxyacyl-CoA dehydratase (EC 4.2.1.134), encoded by HACD3 or HIGD2A or HACD1 or HACD4 or HACD2. PMID 10970790, 10970790.
- H+ + NADPH + trans,cis,cis,cis-2,11,14,17-eicosatetraenoyl-CoA → (11Z,14Z,17Z)-eicosatrienoyl-CoA + NADP+ in the cytosol. very-long-chain enoyl-CoA reductase (EC 1.3.1.93), encoded by TECR or TECRL. PMID 10970790, 10970790.
- (11Z,14Z,17Z)-eicosatrienoyl-CoA + H+ + malonyl-CoA → 3-oxo-docosa-13,16,19-all-cis-trienoyl-CoA + CO2 + CoA in the cytosol. very-long-chain 3-oxoacyl-CoA synthase ((11Z,14Z,17Z)-eicosatrienoyl-CoA) (EC 2.3.1.199), encoded by ELOVL5 or ELOVL1 or ELOVL4 or ELOVL3 or ELOVL7 or ELOVL6 or ELOVL2. PMID 10970790, 10970790.
- 3-oxo-docosa-13,16,19-all-cis-trienoyl-CoA + H+ + NADPH → 3(S)-hydroxy-docosa-13,16,19-all-cis-trienoyl-CoA + NADP+ in the cytosol. hydroxysteroid 17-beta dehydrogenase (EC 1.1.1.330), encoded by HSD17B12. PMID 10970790, 10970790.
- 3(S)-hydroxy-docosa-13,16,19-all-cis-trienoyl-CoA → H2O + trans,cis,cis,cis-2,13,16,19-docosatetraenoyl-CoA in the cytosol. very-long-chain (3R)-3-hydroxyacyl-CoA dehydratase (EC 4.2.1.134), encoded by HACD3 or HIGD2A or HACD1 or HACD4 or HACD2. PMID 10970790, 10970790.
- H+ + NADPH + trans,cis,cis,cis-2,13,16,19-docosatetraenoyl-CoA → 13,16,19-docosatrienoyl-CoA + NADP+ in the cytosol. very-long-chain enoyl-CoA reductase (EC 1.3.1.93), encoded by TECR or TECRL. PMID 10970790, 10970790.
- EPA + O2 → 5(S)-HpEPE in the cytosol. arachidonate 5-lipoxygenase (EPA) (EC 1.13.11.34), encoded by ALOX5. PMID 10617998.
- 5(S)-HEPE + H2O ⇌ 5(S)-HpEPE + 2 H+ in the cytosol. 5(S)-HEPE hydrolysis, no gene assigned. PMID 6330066.
- 5(S)-HpEPE ⇌ H2O + leukotriene A5 in the cytosol. 5(S)-HpEPE to leukotriene A5 conversion, no gene assigned. PMID 8847485.
- H2O + leukotriene A5 → 5,12-dihydroxy-(6E)-LTB5 in the cytosol. leukotriene A5 hydrolysis, no gene assigned. PMID 8847485.
- H2O + leukotriene A5 ⇌ leukotriene B5 in the cytosol. leukotriene A4 hydrolase (leukotriene A5) (EC 3.3.2.6), encoded by LTA4H. PMID 6330066, 6096400.
- H+ + leukotriene B5 + NADPH + O2 → 20-hydroxy-LTB5 + H2O + NADP+ in the cytosol. leukotriene-B4 20-monooxygenase (leukotriene B5) (EC 1.14.14.94), encoded by CYP4F11 or CYP4F22 or CYP4F2 or CYP4F8 or CYP4F3. PMID 8847485.
- GSH + leukotriene A5 ⇌ leukotriene C5 in the cytosol. leukotriene C4 synthase (GSH) (EC 4.4.1.20), encoded by LTC4S. PMID 6096400, 6330066.
- H2O + leukotriene C5 ⇌ glutamate + leukotriene D5 in the cytosol. gamma-glutamyltransferase (leukotriene C5) (EC 2.3.2.2), encoded by GGT5 or GGT1 or GGTLC2 or GGT7 or GGT6 or GGTLC3. PMID 6096400, 6330066.
- 5(S)-HEPE + NADP+ ⇌ 5-oxo-EPE + H+ + NADPH in the cytosol. carbonyl reductase (NADPH) (5(S)-HEPE) (EC 1.1.1.184), encoded by DHRS4 or CBR1 or CBR3. PMID 8847485.
- 5(S)-HEPE + NADP+ ⇌ 5-oxo-EPE + H+ + NADPH in the peroxisome. carbonyl reductase (NADPH) (5(S)-HEPE) (EC 1.1.1.184), encoded by DHRS4 or CBR1 or CBR3. PMID 8847485.
- H+ + leukotriene B5 + NADPH + O2 → 20-hydroxy-LTB5 + H2O + NADP+ in the endoplasmic reticulum. leukotriene-B4 20-monooxygenase (leukotriene B5) (EC 1.14.14.94), encoded by CYP4F11 or CYP4F22 or CYP4F2 or CYP4F8 or CYP4F3. PMID 8847485.
- EPA + O2 → 15(R)-HpEPE in the cytosol. prostaglandin-endoperoxide synthase (EPA) (EC 1.14.99.1), encoded by PTGS2 or PTGS1. PMID 11034610.
- 15(R)-HpEPE → 15(S)-HpEPE in the cytosol. 15(R)-HpEPE to 15(S)-HpEPE conversion, no gene assigned.
- 15(S)-HEPE + H2O ⇌ 15(S)-HpEPE + 2 H+ in the cytosol. 15(S)-HEPE hydrolysis, no gene assigned. PMID 11034610.
- 15(R)-HEPE + H2O ⇌ 15(R)-HpEPE + 2 H+ in the cytosol. 15(R)-HEPE hydrolysis, no gene assigned.
- 15(R)-HEPE + O2 → 5(S),6(S)-epoxy-15(R)-HEPE + H2O in the cytosol. arachidonate 5-lipoxygenase (15(R)-HEPE) (EC 1.13.11.34), encoded by ALOX5.
- 5(S),6(S)-epoxy-15(R)-HEPE + H2O → 15-epi-lipoxin B5 in the cytosol. microsomal epoxide hydrolase (5(S),6(S)-epoxy-15(R)-HEPE) (EC 3.3.2.9, 3.3.2.10), encoded by EPHX2 or EPHX1. PMID 11034610.
- 5(S),6(S)-epoxy-15(R)-HEPE + H2O → 15-epi-lipoxin A5 in the cytosol. microsomal epoxide hydrolase (5(S),6(S)-epoxy-15(R)-HEPE) (EC 3.3.2.9, 3.3.2.10), encoded by EPHX2 or EPHX1. PMID 11034610.
- EPA + O2 → 5(S)-HpEPE in the nucleus. arachidonate 5-lipoxygenase (EPA) (EC 1.13.11.34), encoded by ALOX5. PMID 10617998.
- EPA + O2 → 15(R)-HpEPE in the nucleus. prostaglandin-endoperoxide synthase (EPA) (EC 1.14.99.1), encoded by PTGS2 or PTGS1. PMID 11034610.
- 15(R)-HEPE + H2O ⇌ 15(R)-HpEPE + 2 H+ in the nucleus. 15(R)-HEPE hydrolysis, no gene assigned.
- 15(R)-HEPE + O2 → 5(S),6(S)-epoxy-15(R)-HEPE + H2O in the nucleus. arachidonate 5-lipoxygenase (15(R)-HEPE) (EC 1.13.11.34), encoded by ALOX5. PMID 11034610.
- EPA + O2 → 15(R)-HpEPE in the endoplasmic reticulum. prostaglandin-endoperoxide synthase (EPA) (EC 1.14.99.1), encoded by PTGS2 or PTGS1. PMID 11034610.
- 15(R)-HEPE + H2O ⇌ 15(R)-HpEPE + 2 H+ in the endoplasmic reticulum. 15(R)-HEPE hydrolysis, no gene assigned.
- 15(R)-HEPE + O2 → 5(S),6(S)-epoxy-15(R)-HEPE + H2O in the endoplasmic reticulum. arachidonate 5-lipoxygenase (15(R)-HEPE) (EC 1.13.11.34), encoded by ALOX5. PMID 11034610.
- 5(S),6(S)-epoxy-15(R)-HEPE + H2O → 15-epi-lipoxin A5 in the endoplasmic reticulum. microsomal epoxide hydrolase (5(S),6(S)-epoxy-15(R)-HEPE) (EC 3.3.2.9, 3.3.2.10), encoded by EPHX2 or EPHX1. PMID 11034610.
- 5(S),6(S)-epoxy-15(R)-HEPE + H2O → 15-epi-lipoxin B5 in the endoplasmic reticulum. microsomal epoxide hydrolase (5(S),6(S)-epoxy-15(R)-HEPE) (EC 3.3.2.9, 3.3.2.10), encoded by EPHX2 or EPHX1. PMID 11034610.
- EPA + O2 → 15(R)-HpEPE in the peroxisome. prostaglandin-endoperoxide synthase (EPA) (EC 1.14.99.1), encoded by PTGS2 or PTGS1. PMID 11034610.
- 15(R)-HEPE + H2O ⇌ 15(R)-HpEPE + 2 H+ in the peroxisome. 15(R)-HEPE hydrolysis, no gene assigned.
- 15(R)-HEPE + O2 → 5(S),6(S)-epoxy-15(R)-HEPE + H2O in the peroxisome. arachidonate 5-lipoxygenase (15(R)-HEPE) (EC 1.13.11.34), encoded by ALOX5.
- 5(S),6(S)-epoxy-15(R)-HEPE + H2O → 15-epi-lipoxin A5 in the peroxisome. microsomal epoxide hydrolase (5(S),6(S)-epoxy-15(R)-HEPE) (EC 3.3.2.9, 3.3.2.10), encoded by EPHX2 or EPHX1. PMID 11034610.
- 5(S),6(S)-epoxy-15(R)-HEPE + H2O → 15-epi-lipoxin B5 in the peroxisome. microsomal epoxide hydrolase (5(S),6(S)-epoxy-15(R)-HEPE) (EC 3.3.2.9, 3.3.2.10), encoded by EPHX2 or EPHX1. PMID 11034610.
- EPA + H+ + NADPH + 2 O2 → H2O + NADP+ + PGH3 in the cytosol. prostaglandin-endoperoxide synthase (EPA) (EC 1.14.99.1), encoded by PTGS2 or PTGS1 or TBCB.
- PGH3 ⇌ prostaglandin E3 in the cytosol. prostaglandin-E synthase (PGH3) (EC 5.3.99.3), encoded by PTGES3 or PTGES2 or PTGES. PMID 12234478.
- EPA + H+ + NADPH + 2 O2 → H2O + NADP+ + PGH3 in the nucleus. prostaglandin-endoperoxide synthase (EPA) (EC 1.14.99.1), encoded by PTGS2 or PTGS1 or TBCB.
- PGH3 ⇌ prostaglandin E3 in the nucleus. prostaglandin-E synthase (PGH3) (EC 5.3.99.3), encoded by PTGES3 or PTGES2 or PTGES. PMID 12234478.
- (18R)-HEPE + O2 → 5,6-epoxy,(18R)-HEPE + H2O in the cytosol. arachidonate 5-lipoxygenase ((18R)-HEPE) (EC 1.13.11.34), encoded by ALOX5. PMID 11034610.
- 5,12,18R-TriHEPE ⇌ 5,6-epoxy,(18R)-HEPE + H2O in the cytosol. 5,12,18R-TriHEPE to 5,6-epoxy,(18R)-HEPE conversion, no gene assigned. PMID 11034610.

Genes: FADS2, FADS1, FADS3, ELOVL5, ELOVL1, ELOVL4, ELOVL3, ELOVL7, ELOVL6, ELOVL2, HSD17B12, HACD3, HIGD2A, HACD1, HACD4, HACD2, TECR, TECRL, ACOX3, ACOX1, HADHA, EHHADH, ECI1, ECI2, ACAA1, HSD17B4, MYO5B, ALOX5, DHRS4, CBR1, CBR3, LTA4H, LTC4S, CYP4F11, CYP4F22, CYP4F2, CYP4F8, CYP4F3, GGT5, GGT1, GGTLC2, GGT7, GGT6, GGTLC3, PTGS2, PTGS1, EPHX2, EPHX1, TBCB, PTGES3, PTGES2, PTGES